One subsystem of EMBL GEMs Intestinimonas butyriciproducens AF211, a genome-scale metabolic model of Intestinimonas butyriciproducens AF211: 7 reactions and 8 genes.
The model file names no subsystems; reactions are grouped by the subsystem or pathway that their identifiers have in BiGG, VMH, KEGG or MetaCyc, so a group may be only a fragment of its pathway.

1. Quinon:iron(III) oxidoreductase
   2 Fe3+ [extracellular space] + Ubiquinol [cytosol] => 2 Fe2+ [extracellular space] + 2 H+ [extracellular space] + Ubiquinone [cytosol]

2. NADH dehydrogenase
   3 H+ [cytosol] + NADH [cytosol] + Ubiquinone [cytosol] => NAD+ [cytosol] + 2 H+ [extracellular space] + Ubiquinol [cytosol]
   Genes: WP_033117015.1 or nuoE

3. Succinate dehydrogenase cytochrome b
   FADH2 + Ubiquinone => FAD + Ubiquinol  (cytosol)
   Genes: WP_033117062.1

4. Ferredoxin NADH linked hydrogenase
   3 H+ + NADH + Ferredoxin (reduced form 4:2) => 2 H2 + NAD+ + Ferredoxin (oxidized form 4:2)  (cytosol)
   Genes: (WP_033117015.1 and nuoE and WP_058116923.1) or (nuoE and WP_058117062.1 and WP_058117813.1)

5. Ferredoxin NADPH linked hydrogenase
   2 H2 + NADP+ + Ferredoxin (oxidized form 4:2) <=> 3 H+ + NADPH + Ferredoxin (reduced form 4:2)  (cytosol)
   Genes: WP_033117015.1 and nuoE and WP_058116923.1

6. Rubredoxin oxidoreductase
   NADH + 2 Rubredoxin oxidized => H+ + NAD+ + 2 Rubredoxin reduced  (cytosol)
   Genes: WP_058118546.1 and SRB521_RS12655

7. Rubredoxin oxygen reductase
   4 H+ + O2 + 4 Rubredoxin reduced => 2 H2O + 4 Rubredoxin oxidized  (cytosol)

Subsystem: Energy Metabolism